Reactions with no subsystem in Vibrio vulnificus YJ016 (part 3 of 4)
Subsystem of Vibrio_vulnificus_YJ016_SEED_model (yw595/SEED), a genome-scale metabolic model of Vibrio vulnificus YJ016. It holds 672 reactions and 355 genes.

reaction | equation | compartment | EC | gene rule | PMID
rxn09114: Phosphatidylglycerol synthase (n-C18:1) | Glycerol-3-phosphate + CDP-1,2-dioctadec-11-enoylglycerol <=> CMP + Phosphatidylglycerophosphate dioctadec-11-enoyl | cytosol | 2.7.8.5 | peg.1303 | -
rxn09107: phosphatidylglycerol phosphate phosphatase (n-C18:1) | H2O + Phosphatidylglycerophosphate dioctadec-11-enoyl => Phosphate + H+ + Phosphatidylglycerol dioctadec-11-enoyl | cytosol | 3.1.3.27 | peg.935 | -
rxn09164: Phospholipase A2 (phosphatidylglycerol, n-C18:1) (periplasm) | H2O + Phosphatidylglycerol dioctadec-11-enoyl <=> H+ + octadecenoate + 1-Acyl-sn-glycero-3-phosphoglycerol octadec-11-enoyl | cytosol | 3.1.1.4 | peg.1534 | -
rxn09150: Phospholipase A2 (phosphatidate, n-C18:1) (periplasm) | H2O + 1,2-dioctadec-11-enoyl-sn-glycerol 3-phosphate <=> H+ + octadecenoate + 1-octadec-11-enoyl-sn-glycerol 3-phosphate | cytosol | 3.1.1.4 | peg.1534 | -
rxn09157: Phospholipase A2 (phosphatidylethanolamine, n-C18:1) (periplasm) | H2O + phosphatidylethanolamine dioctadec-11-enoyl <=> H+ + L-2-Lysophosphatidylethanolamine + octadecenoate | cytosol | 3.1.1.4 | peg.1534 | -
rxn08808: Lysophospholipase L1 (2-acylglycerophosphoethanolamine, n-C18:0) (periplasm) | H2O + H+ + L-2-Lysophosphatidylethanolamine => Glycerophosphoethanolamine + ocdca | cytosol | 3.1.1.5 | peg.165 | -
rxn08850: Lysophospholipase L2 (2-acylglycerophosphoglycerol, n-C18:0) | H2O + 2-Acyl-sn-glycero-3-phosphoglycerol octadecanoyl <=> H+ + ocdca + Glycerophosphoglycerol | cytosol | 3.1.1.5 | peg.165 | -
rxn09156: Phospholipase A2 (phosphatidylethanolamine, n-C18:0) (periplasm) | H2O + phosphatidylethanolamine dioctadecanoyl <=> 3 H+ + ocdca + L-2-Lysophosphatidylethanolamine | cytosol | 3.1.1.4 | peg.1534 | -
rxn08846: Lysophospholipase L2 (2-acylglycerophosphoglycerol, n-C14:0) | H2O + 2-Acyl-sn-glycero-3-phosphoglycerol tetradecanoyl <=> H+ + Glycerophosphoglycerol + Myristic acid | cytosol | 3.1.1.5 | peg.165 | -
rxn08848: Lysophospholipase L2 (2-acylglycerophosphoglycerol, n-C16:0) | H2O + 2-Acyl-sn-glycero-3-phosphoglycerol hexadecanoyl <=> H+ + Palmitate + Glycerophosphoglycerol | cytosol | 3.1.1.5 | peg.165 | -
rxn09126: Phospholipase A1 (phosphatidate, n-C16:0) (periplasm) | H2O + 1,2-dihexadecanoyl-sn-glycerol 3-phosphate <=> H+ + Palmitate + 2-hexadecanoyl-sn-glycerol 3-phosphate | cytosol | 3.1.1.32 | peg.1534 | -
rxn10163: Tetradecanoate transport via proton symport | H+ [extracellular] + Myristic acid [extracellular] <=> H+ [cytosol] + Myristic acid [cytosol] | several | - | (peg.2512 and peg.5274) or (peg.4678) or (peg.5121) | -
rxn09448: fatty-acid--CoA ligase (octadecenoate) | ATP + CoA + H+ + octadecenoate => PPi + AMP + Octadecenoyl-CoA | cytosol | 6.2.1.3 | (peg.1121) or (peg.2735) or (peg.3445) or (peg.5167) | -
rxn09143: Phospholipase A1 (phosphatidylglycerol, n-C18:1) (periplasm) | H2O + Phosphatidylglycerol dioctadec-11-enoyl <=> H+ + octadecenoate + 2-Acyl-sn-glycero-3-phosphoglycerol octadec-11-enoyl | cytosol | 3.1.1.32 | peg.1534 | -
rxn08802: Lysophospholipase L1 (2-acylglycerophosphotidate, n-C18:1) (periplasm) | H2O + 1-octadec-11-enoyl-sn-glycerol 3-phosphate <=> H+ + Glycerol-3-phosphate + octadecenoate | cytosol | 3.1.1.5 | peg.165 | -
rxn09109: Phosphatidylglycerol synthase (n-C14:0) | Glycerol-3-phosphate + CDP-1,2-ditetradecanoylglycerol <=> CMP + Phosphatidylglycerophosphate ditetradecanoyl | cytosol | 2.7.8.5 | peg.1303 | -
rxn09102: phosphatidylglycerol phosphate phosphatase (n-C14:0) | H2O + Phosphatidylglycerophosphate ditetradecanoyl => Phosphate + H+ + Phosphatidylglycerol ditetradecanoyl | cytosol | 3.1.3.27 | peg.935 | -
rxn08798: Lysophospholipase L1 (2-acylglycerophosphotidate, n-C14:1) (periplasm) | H2O + 1-tetradec-7-enoyl-sn-glycerol 3-phosphate <=> H+ + Glycerol-3-phosphate + tetradecenoate | cytosol | 3.1.1.5 | peg.165 | -
rxn08550: glycerol-3-phosphate acyltransferase (C16:1) | Glycerol-3-phosphate + Hexadecenoyl-ACP => ACP + 1-hexadec-9-enoyl-sn-glycerol 3-phosphate | cytosol | 2.3.1.15 | (peg.1340 and peg.635) or (peg.191) | -
rxn08087: 1-hexadec-7-enoyl-sn-glycerol 3-phosphate O-acyltransferase (n-C16:1) | Hexadecenoyl-ACP + 1-hexadec-9-enoyl-sn-glycerol 3-phosphate => ACP + 1,2-dihexadec-9-enoyl-sn-glycerol 3-phosphate | cytosol | 2.3.1.51 | (peg.1629) or (peg.530) | -
rxn08298: diacylglycerol kinase (n-C16:1) | ATP + 1,2-Diacyl-sn-glycerol dihexadec-9-enoyl <=> ADP + 1,2-dihexadec-9-enoyl-sn-glycerol 3-phosphate | cytosol | 2.7.1.107 | (peg.3575) or (peg.364) | -
rxn08310: CDP-diacylglycerol synthetase (n-C16:1) | CTP + 1,2-dihexadec-9-enoyl-sn-glycerol 3-phosphate <=> PPi + CDP-1,2-dihexadec-9-enoylglycerol | cytosol | 2.7.7.41 | peg.2620 | -
rxn09209: Phosphatidylserine syntase (n-C16:1) | L-Serine + CDP-1,2-dihexadec-9-enoylglycerol => CMP + H+ + phosphatidylserine dihexadec-9-enoyl | cytosol | 2.7.8.8 | peg.3238 | -
rxn09201: Phosphatidylserine decarboxylase (n-C16:1) | 2 H+ + phosphatidylserine dihexadec-9-enoyl <=> CO2 + phosphatidylethanolamine dihexadec-9enoyl | cytosol | 4.1.1.65 | peg.3145 | -
rxn09155: Phospholipase A2 (phosphatidylethanolamine, n-C16:1) (periplasm) | H2O + phosphatidylethanolamine dihexadec-9enoyl <=> H+ + hexadecenoate + 1-Acyl-sn-glycero-3-phosphoethanolamine hexadec-9-enoyl | cytosol | 3.1.1.4 | peg.1534 | -
rxn09450: fatty-acid--CoA ligase (hexadecenoate), peroxisomal | ATP + CoA + H+ + hexadecenoate => PPi + AMP + Hexadecenoyl-CoA | cytosol | 6.2.1.3 | (peg.1121) or (peg.2735) or (peg.3445) or (peg.5167) | -
rxn09148: Phospholipase A2 (phosphatidate, n-C16:1) (periplasm) | H2O + 1,2-dihexadec-9-enoyl-sn-glycerol 3-phosphate <=> H+ + hexadecenoate + 1-hexadec-9-enoyl-sn-glycerol 3-phosphate | cytosol | 3.1.1.4 | peg.1534 | -
rxn09162: Phospholipase A2 (phosphatidylglycerol, n-C16:1) (periplasm) | H2O + Phosphatidylglycerol dihexadec-9-enoyl <=> H+ + hexadecenoate + 1-Acyl-sn-glycero-3-phosphoglycerol hexadec-9-enoyl | cytosol | 3.1.1.4 | peg.1534 | -
rxn09110: Phosphatidylglycerol synthase (n-C14:1) | Glycerol-3-phosphate + CDP-1,2-ditetradec-7-enoylglycerol <=> CMP + Phosphatidylglycerophosphate ditetradec-7-enoyl | cytosol | 2.7.8.5 | peg.1303 | -
rxn09103: phosphatidylglycerol phosphate phosphatase (n-C14:1) | H2O + Phosphatidylglycerophosphate ditetradec-7-enoyl => Phosphate + H+ + Phosphatidylglycerol ditetradec-7-enoyl | cytosol | 3.1.3.27 | peg.935 | -
rxn09139: Phospholipase A1 (phosphatidylglycerol, n-C14:1) (periplasm) | H2O + Phosphatidylglycerol ditetradec-7-enoyl <=> H+ + tetradecenoate + 2-Acyl-sn-glycero-3-phosphoglycerol tetradec-7-enoyl | cytosol | 3.1.1.32 | peg.1534 | -
rxn09153: Phospholipase A2 (phosphatidylethanolamine, n-C14:1) (periplasm) | H2O + phosphatidylethanolamine ditetradec-7-enoyl <=> H+ + tetradecenoate + 1-Acyl-sn-glycero-3-phosphoethanolamine tetradec-7-enoyl | cytosol | 3.1.1.4 | peg.1534 | -
rxn09160: Phospholipase A2 (phosphatidylglycerol, n-C14:1) (periplasm) | H2O + Phosphatidylglycerol ditetradec-7-enoyl <=> H+ + tetradecenoate + 1-Acyl-sn-glycero-3-phosphoglycerol tetradec-7-enoyl | cytosol | 3.1.1.4 | peg.1534 | -
rxn08552: glycerol-3-phosphate acyltransferase (C18:1) | Glycerol-3-phosphate + Octadecenoyl-ACP => ACP + 1-octadec-11-enoyl-sn-glycerol 3-phosphate | cytosol | 2.3.1.15 | (peg.1340 and peg.635) or (peg.191) | -
rxn08089: 1-octadec-7-enoyl-sn-glycerol 3-phosphate O-acyltransferase (n-C18:1) | Octadecenoyl-ACP + 1-octadec-11-enoyl-sn-glycerol 3-phosphate => ACP + 1,2-dioctadec-11-enoyl-sn-glycerol 3-phosphate | cytosol | 2.3.1.51 | (peg.1629) or (peg.530) | -
rxn08312: CDP-diacylglycerol synthetase (n-C18:1) | CTP + 1,2-dioctadec-11-enoyl-sn-glycerol 3-phosphate <=> PPi + CDP-1,2-dioctadec-11-enoylglycerol | cytosol | 2.7.7.41 | peg.2620 | -
rxn09211: Phosphatidylserine syntase (n-C18:1) | L-Serine + CDP-1,2-dioctadec-11-enoylglycerol => CMP + H+ + phosphatidylserine dioctadec-11-enoyl | cytosol | 2.7.8.8 | peg.3238 | -
rxn09203: Phosphatidylserine decarboxylase (n-C18:1) | 2 H+ + phosphatidylserine dioctadec-11-enoyl <=> CO2 + phosphatidylethanolamine dioctadec-11-enoyl | cytosol | 4.1.1.65 | peg.3145 | -
rxn09136: Phospholipase A1 (phosphatidylethanolamine, n-C18:1) (periplasm) | H2O + phosphatidylethanolamine dioctadec-11-enoyl <=> H+ + octadecenoate + 2-Acyl-sn-glycero-3-phosphoethanolamine octadec-11-enoyl | cytosol | 3.1.1.32 | peg.1534 | -
rxn09129: Phospholipase A1 (phosphatidate, n-C18:1) (periplasm) | H2O + 1,2-dioctadec-11-enoyl-sn-glycerol 3-phosphate <=> H+ + octadecenoate + 2-octadec-11-enoyl-sn-glycerol 3-phosphate | cytosol | 3.1.1.32 | peg.1534 | -
rxn08300: diacylglycerol kinase (n-C18:1) | ATP + 1,2-Diacyl-sn-glycerol dioctadec-11-enoyl <=> ADP + 1,2-dioctadec-11-enoyl-sn-glycerol 3-phosphate | cytosol | 2.7.1.107 | (peg.3575) or (peg.364) | -
rxn08085: 1-tetradec-7-enoyl-sn-glycerol 3-phosphate O-acyltransferase (n-C14:1) | Tetradecenoyl-ACP + 1-tetradec-7-enoyl-sn-glycerol 3-phosphate => ACP + 1,2-ditetradec-7-enoyl-sn-glycerol 3-phosphate | cytosol | 2.3.1.51 | (peg.1629) or (peg.530) | -
rxn08296: diacylglycerol kinase (n-C14:1) | ATP + 1,2-Diacyl-sn-glycerol ditetradec-7-enoyl <=> ADP + 1,2-ditetradec-7-enoyl-sn-glycerol 3-phosphate | cytosol | 2.7.1.107 | (peg.3575) or (peg.364) | -
rxn08308: CDP-diacylglycerol synthetase (n-C14:1) | CTP + 1,2-ditetradec-7-enoyl-sn-glycerol 3-phosphate <=> PPi + CDP-1,2-ditetradec-7-enoylglycerol | cytosol | 2.7.7.41 | peg.2620 | -
rxn09207: Phosphatidylserine syntase (n-C14:1) | L-Serine + CDP-1,2-ditetradec-7-enoylglycerol => CMP + H+ + phosphatidylserine ditetradec-7-enoyl | cytosol | 2.7.8.8 | peg.3238 | -
rxn09199: Phosphatidylserine decarboxylase (n-C14:1) | 2 H+ + phosphatidylserine ditetradec-7-enoyl <=> CO2 + phosphatidylethanolamine ditetradec-7-enoyl | cytosol | 4.1.1.65 | peg.3145 | -
rxn05360: 4-methyl-3-oxo-hexanoyl-ACP:NADP+ oxidoreductase | NADPH + H+ + 4-methyl-3-oxo-hexanoyl-ACP <=> NADP + 4-methyl-3-hydroxy-hexanoyl-ACP | cytosol | 1.1.1.0 | peg.1343 | -
rxn05361: 4-methyl-3-hydroxy-hexanoyl-ACP hydro-lyase | 4-methyl-3-hydroxy-hexanoyl-ACP <=> H2O + 4-methyl-trans-hex-2-enoyl-ACP | cytosol | 4.2.1.0 | (peg.1144) or (peg.2614) | -
rxn05362: 4-methyl-trans-hex-2-enoyl-ACP:NADP+ oxidoreductase (A-specific) | NADPH + H+ + 4-methyl-trans-hex-2-enoyl-ACP => NADP + 4-methyl-hexanoyl-ACP | cytosol | 1.3.1.0 | GAPFILLING | -
rxn05363: 4-methyl-hexanoyl-ACP:malonyl-[acyl-carrier-protein] C-acyltransferase (decarboxylating) | H+ + Malonyl-acyl-carrierprotein- + 4-methyl-hexanoyl-ACP => CO2 + ACP + 6-methyl-3-oxo-octanoyl-ACP | cytosol | 2.3.1.0 | peg.1341 and peg.1345 | -
rxn05364: 6-methyl-3-oxo-octanoyl-ACP:NADP+ oxidoreductase | NADPH + H+ + 6-methyl-3-oxo-octanoyl-ACP <=> NADP + 6-methyl-3-hydroxy-octanoyl-ACP | cytosol | 1.1.1.0 | peg.1343 | -
rxn05365: 6-methyl-3-hydroxy-octanoyl-ACP hydro-lyase | 6-methyl-3-hydroxy-octanoyl-ACP <=> H2O + 6-methyl-trans-oct-2-enoyl-ACP | cytosol | 4.2.1.0 | (peg.1144) or (peg.2614) | -
rxn05434: 6-methyl-trans-oct-2-enoyl-ACP:NAD+ oxidoreductase (A-specific) | NADH + H+ + 6-methyl-trans-oct-2-enoyl-ACP => NAD + 6-methyl-octanoyl-ACP | cytosol | 1.3.1.0 | GAPFILLING | -
rxn05367: 6-methyl-octanoyl-ACP:malonyl-[acyl-carrier-protein] C-acyltransferase (decarboxylating) | H+ + Malonyl-acyl-carrierprotein- + 6-methyl-octanoyl-ACP => CO2 + ACP + 8-methyl-3-oxo-decanoyl-ACP | cytosol | 2.3.1.0 | peg.1341 and peg.1345 | -
rxn05368: 8-methyl-3-oxo-decanoyl-ACP:NADP+ oxidoreductase | NADPH + H+ + 8-methyl-3-oxo-decanoyl-ACP <=> NADP + 8-methyl-3-hydroxy-decanoyl-ACP | cytosol | 1.1.1.0 | peg.1343 | -
rxn05369: 8-methyl-3-hydroxy-decanoyl-ACP hydro-lyase | 8-methyl-3-hydroxy-decanoyl-ACP <=> H2O + 8-methyl-trans-dec-2-enoyl-ACP | cytosol | 4.2.1.0 | (peg.1144) or (peg.2614) | -
rxn05370: 8-methyl-trans-dec-2-enoyl-ACP:NADP+ oxidoreductase (A-specific) | NADPH + H+ + 8-methyl-trans-dec-2-enoyl-ACP => NADP + 8-methyl-decanoyl-ACP | cytosol | 1.3.1.0 | GAPFILLING | -
rxn05371: 8-methyl-decanoyl-ACP:malonyl-[acyl-carrier-protein] C-acyltransferase (decarboxylating) | H+ + Malonyl-acyl-carrierprotein- + 8-methyl-decanoyl-ACP => CO2 + ACP + 10-methyl-3-oxo-dodecanoyl-ACP | cytosol | 2.3.1.0 | peg.1341 and peg.1345 | -
rxn05372: 10-methyl-3-oxo-dodecanoyl-ACP:NADP+ oxidoreductase | NADPH + H+ + 10-methyl-3-oxo-dodecanoyl-ACP <=> NADP + 10-methyl-3-hydroxy-dodecanoyl-ACP | cytosol | 1.1.1.0 | peg.1343 | -
rxn05373: 10-methyl-3-hydroxy-dodecanoyl-ACP hydro-lyase | 10-methyl-3-hydroxy-dodecanoyl-ACP <=> H2O + 10-methyl-trans-dodec-2-enoyl-ACP | cytosol | 4.2.1.0 | (peg.1144) or (peg.2614) | -
rxn05436: 10-methyl-trans-dodec-2-enoyl-ACP:NAD+ oxidoreductase (A-specific) | NADH + H+ + 10-methyl-trans-dodec-2-enoyl-ACP => NAD + 10-methyl-dodecanoyl-ACP | cytosol | 1.3.1.0 | GAPFILLING | -
rxn05375: 10-methyl-dodecanoyl-ACP:malonyl-[acyl-carrier-protein] C-acyltransferase (decarboxylating) | H+ + Malonyl-acyl-carrierprotein- + 10-methyl-dodecanoyl-ACP => CO2 + ACP + 12-methyl-3-oxo-tetra-decanoyl-ACP | cytosol | 2.3.1.0 | peg.1341 and peg.1345 | -
rxn05376: 12-methyl-3-oxo-tetra-decanoyl-ACP:NADP+ oxidoreductase | NADPH + H+ + 12-methyl-3-oxo-tetra-decanoyl-ACP <=> NADP + 12-methyl-3-hydroxy-tetra-decanoyl-ACP | cytosol | 1.1.1.0 | peg.1343 | -
rxn05377: 12-methyl-3-hydroxy-tetra-decanoyl-ACP hydro-lyase | 12-methyl-3-hydroxy-tetra-decanoyl-ACP <=> H2O + 12-methyl-trans-tetra-dec-2-enoyl-ACP | cytosol | 4.2.1.0 | (peg.1144) or (peg.2614) | -
rxn05378: 12-methyl-trans-tetra-dec-2-enoyl-ACP:NADP+ oxidoreductase (A-specific) | NADPH + H+ + 12-methyl-trans-tetra-dec-2-enoyl-ACP => NADP + 12-methyl-tetra-decanoyl-ACP | cytosol | 1.3.1.0 | GAPFILLING | -
rxn05379: 12-methyl-tetra-decanoyl-ACP:malonyl-[acyl-carrier-protein] C-acyltransferase (decarboxylating) | H+ + Malonyl-acyl-carrierprotein- + 12-methyl-tetra-decanoyl-ACP => CO2 + ACP + 14-methyl-3-oxo-hexa-decanoyl-ACP | cytosol | 2.3.1.0 | peg.1341 and peg.1345 | -
rxn05380: 14-methyl-3-oxo-hexa-decanoyl-ACP:NADP+ oxidoreductase | NADPH + H+ + 14-methyl-3-oxo-hexa-decanoyl-ACP <=> NADP + 14-methyl-3-hydroxy-hexa-decanoyl-ACP | cytosol | 1.1.1.0 | peg.1343 | -
rxn05381: 14-methyl-3-hydroxy-hexa-decanoyl-ACP hydro-lyase | 14-methyl-3-hydroxy-hexa-decanoyl-ACP <=> H2O + 14-methyl-trans-hexa-dec-2-enoyl-ACP | cytosol | 4.2.1.0 | (peg.1144) or (peg.2614) | -
rxn05382: 14-methyl-trans-hexa-dec-2-enoyl-ACP:NADP+ oxidoreductase (A-specific) | NADPH + H+ + 14-methyl-trans-hexa-dec-2-enoyl-ACP => NADP + 14-methyl-hexa-decanoyl-ACP | cytosol | 1.3.1.0 | GAPFILLING | -
rxn10211: palmitoyl-1-acylglycerol-3-phosphate O-acyltransferase | Palmitoyl-CoA + 1-hexadecanoyl-sn-glycerol 3-phosphate => CoA + 1,2-dihexadecanoyl-sn-glycerol 3-phosphate | cytosol | 2.3.1.51 | (peg.1629) or (peg.530) | -
rxn08297: diacylglycerol kinase (n-C16:0) | ATP + 1,2-Diacyl-sn-glycerol dihexadecanoyl <=> ADP + 1,2-dihexadecanoyl-sn-glycerol 3-phosphate | cytosol | 2.7.1.107 | (peg.3575) or (peg.364) | -
rxn08309: CDP-diacylglycerol synthetase (n-C16:0) | CTP + 1,2-dihexadecanoyl-sn-glycerol 3-phosphate <=> PPi + CDP-1,2-dihexadecanoylglycerol | cytosol | 2.7.7.41 | peg.2620 | -
rxn09208: Phosphatidylserine syntase (n-C16:0) | L-Serine + CDP-1,2-dihexadecanoylglycerol => CMP + H+ + phosphatidylserine dihexadecanoyl | cytosol | 2.7.8.8 | peg.3238 | -
rxn09200: Phosphatidylserine decarboxylase (n-C16:0) | 2 H+ + phosphatidylserine dihexadecanoyl <=> CO2 + phosphatidylethanolamine dihexadecanoyl | cytosol | 4.1.1.65 | peg.3145 | -
rxn08086: 1-hexadecanoyl-sn-glycerol 3-phosphate O-acyltransferase (n-C16:0) | Palmitoyl-ACP + 1-hexadecanoyl-sn-glycerol 3-phosphate => ACP + 1,2-dihexadecanoyl-sn-glycerol 3-phosphate | cytosol | 2.3.1.51 | (peg.1629) or (peg.530) | -
rxn08295: diacylglycerol kinase (n-C14:0) | ATP + 1,2-Diacyl-sn-glycerol ditetradecanoyl <=> ADP + 1,2-ditetradecanoyl-sn-glycerol 3-phosphate | cytosol | 2.7.1.107 | (peg.3575) or (peg.364) | -
rxn08084: 1-tetradecanoyl-sn-glycerol 3-phosphate O-acyltransferase (n-C14:0) | Myristoyl-ACP + 1-tetradecanoyl-sn-glycerol 3-phosphate => ACP + 1,2-ditetradecanoyl-sn-glycerol 3-phosphate | cytosol | 2.3.1.51 | (peg.1629) or (peg.530) | -
rxn05385: 5-methyl-3-oxo-hexanoyl-ACP:NADP+ oxidoreductase | NADPH + H+ + 5-methyl-3-oxo-hexanoyl-ACP <=> NADP + 5-methyl-3-hydroxy-hexanoyl-ACP | cytosol | 1.1.1.0 | peg.1343 | -
rxn05386: 5-methyl-3-hydroxy-hexanoyl-ACP hydro-lyase | 5-methyl-3-hydroxy-hexanoyl-ACP <=> H2O + 5-methyl-trans-hex-2-enoyl-ACP | cytosol | 4.2.1.0 | (peg.1144) or (peg.2614) | -
rxn05387: 5-methyl-trans-hex-2-enoyl-ACP:NADP+ oxidoreductase (A-specific) | NADPH + H+ + 5-methyl-trans-hex-2-enoyl-ACP => NADP + 5-methyl-hexanoyl-ACP | cytosol | 1.3.1.0 | GAPFILLING | -
rxn05388: 5-methyl-hexanoyl-ACP:malonyl-[acyl-carrier-protein] C-acyltransferase (decarboxylating) | H+ + Malonyl-acyl-carrierprotein- + 5-methyl-hexanoyl-ACP => CO2 + ACP + 7-methyl-3-oxo-octanoyl-ACP | cytosol | 2.3.1.0 | peg.1341 and peg.1345 | -
rxn05389: 7-methyl-3-oxo-octanoyl-ACP:NADP+ oxidoreductase | NADPH + H+ + 7-methyl-3-oxo-octanoyl-ACP <=> NADP + 7-methyl-3-hydroxy-octanoyl-ACP | cytosol | 1.1.1.0 | peg.1343 | -
rxn05390: 7-methyl-3-hydroxy-octanoyl-ACP hydro-lyase | 7-methyl-3-hydroxy-octanoyl-ACP <=> H2O + 7-methyl-trans-oct-2-enoyl-ACP | cytosol | 4.2.1.0 | (peg.1144) or (peg.2614) | -
rxn05391: 7-methyl-trans-oct-2-enoyl-ACP:NADP+ oxidoreductase (A-specific) | NADPH + H+ + 7-methyl-trans-oct-2-enoyl-ACP => NADP + 7-methyl-octanoyl-ACP | cytosol | 1.3.1.0 | GAPFILLING | -
rxn05392: 7-methyl-octanoyl-ACP:malonyl-[acyl-carrier-protein] C-acyltransferase (decarboxylating) | H+ + Malonyl-acyl-carrierprotein- + 7-methyl-octanoyl-ACP => CO2 + ACP + 9-methyl-3-oxo-decanoyl-ACP | cytosol | 2.3.1.0 | peg.1341 and peg.1345 | -
rxn05393: 9-methyl-3-oxo-decanoyl-ACP:NADP+ oxidoreductase | NADPH + H+ + 9-methyl-3-oxo-decanoyl-ACP <=> NADP + 9-methyl-3-hydroxy-decanoyl-ACP | cytosol | 1.1.1.0 | peg.1343 | -
rxn05394: 9-methyl-3-hydroxy-decanoyl-ACP hydro-lyase | 9-methyl-3-hydroxy-decanoyl-ACP <=> H2O + 9-methyl-trans-dec-2-enoyl-ACP | cytosol | 4.2.1.0 | (peg.1144) or (peg.2614) | -
rxn05395: 9-methyl-trans-dec-2-enoyl-ACP:NADP+ oxidoreductase (A-specific) | NADPH + H+ + 9-methyl-trans-dec-2-enoyl-ACP => NADP + 9-methyl-decanoyl-ACP | cytosol | 1.3.1.0 | GAPFILLING | -
rxn05396: 9-methyl-decanoyl-ACP:malonyl-[acyl-carrier-protein] C-acyltransferase (decarboxylating) | H+ + Malonyl-acyl-carrierprotein- + 9-methyl-decanoyl-ACP => CO2 + ACP + 11-methyl-3-oxo-dodecanoyl-ACP | cytosol | 2.3.1.0 | peg.1341 and peg.1345 | -
rxn05397: 11-methyl-3-oxo-dodecanoyl-ACP:NADP+ oxidoreductase | NADPH + H+ + 11-methyl-3-oxo-dodecanoyl-ACP <=> NADP + 11-methyl-3-hydroxy-dodecanoyl-ACP | cytosol | 1.1.1.0 | peg.1343 | -
rxn05398: 11-methyl-3-hydroxy-dodecanoyl-ACP hydro-lyase | 11-methyl-3-hydroxy-dodecanoyl-ACP <=> H2O + 11-methyl-trans-dodec-2-enoyl-ACP | cytosol | 4.2.1.0 | (peg.1144) or (peg.2614) | -
rxn05442: 11-methyl-trans-dodec-2-enoyl-ACP:NAD+ oxidoreductase (A-specific) | NADH + H+ + 11-methyl-trans-dodec-2-enoyl-ACP => NAD + 11-methyl-dodecanoyl-ACP | cytosol | 1.3.1.0 | GAPFILLING | -
rxn05400: 11-methyl-dodecanoyl-ACP:malonyl-[acyl-carrier-protein] C-acyltransferase (decarboxylating) | H+ + Malonyl-acyl-carrierprotein- + 11-methyl-dodecanoyl-ACP => CO2 + ACP + 13-methyl-3-oxo-tetra-decanoyl-ACP | cytosol | 2.3.1.0 | peg.1341 and peg.1345 | -
rxn05401: 13-methyl-3-oxo-tetra-decanoyl-ACP:NADP+ oxidoreductase | NADPH + H+ + 13-methyl-3-oxo-tetra-decanoyl-ACP <=> NADP + 13-methyl-3-hydroxy-tetra-decanoyl-ACP | cytosol | 1.1.1.0 | peg.1343 | -
rxn05402: 13-methyl-3-hydroxy-tetra-decanoyl-ACP hydro-lyase | 13-methyl-3-hydroxy-tetra-decanoyl-ACP <=> H2O + 13-methyl-trans-tetra-dec-2-enoyl-ACP | cytosol | 4.2.1.0 | (peg.1144) or (peg.2614) | -
rxn05403: 13-methyl-trans-tetra-dec-2-enoyl-ACP:NADP+ oxidoreductase (A-specific) | NADPH + H+ + 13-methyl-trans-tetra-dec-2-enoyl-ACP => NADP + 13-methyl-tetra-decanoyl-ACP | cytosol | 1.3.1.0 | GAPFILLING | -
rxn05404: 13-methyl-tetra-decanoyl-ACP:malonyl-[acyl-carrier-protein] C-acyltransferase (decarboxylating) | H+ + Malonyl-acyl-carrierprotein- + 13-methyl-tetra-decanoyl-ACP => CO2 + ACP + 15-methyl-3-oxo-hexa-decanoyl-ACP | cytosol | 2.3.1.0 | peg.1341 and peg.1345 | -
rxn05405: 15-methyl-3-oxo-hexa-decanoyl-ACP:NADP+ oxidoreductase | NADPH + H+ + 15-methyl-3-oxo-hexa-decanoyl-ACP <=> NADP + 15-methyl-3-hydroxy-hexa-decanoyl-ACP | cytosol | 1.1.1.0 | peg.1343 | -
rxn05406: 15-methyl-3-hydroxy-hexa-decanoyl-ACP hydro-lyase | 15-methyl-3-hydroxy-hexa-decanoyl-ACP <=> H2O + 15-methyl-trans-hexa-dec-2-enoyl-ACP | cytosol | 4.2.1.0 | (peg.1144) or (peg.2614) | -
rxn05407: 15-methyl-trans-hexa-dec-2-enoyl-ACP:NADP+ oxidoreductase (A-specific) | NADPH + H+ + 15-methyl-trans-hexa-dec-2-enoyl-ACP => NADP + 15-methyl-hexa-decanoyl-ACP | cytosol | 1.3.1.0 | GAPFILLING | -
rxn05410: 4-methyl-3-oxo-pentanoyl-ACP:NADP+ oxidoreductase | NADPH + H+ + 4-methyl-3-oxo-pentanoyl-ACP <=> NADP + 4-methyl-3-hydroxy-pentanoyl-ACP | cytosol | 1.1.1.0 | peg.1343 | -
rxn05411: 4-methyl-3-hydroxy-pentanoyl-ACP hydro-lyase | 4-methyl-3-hydroxy-pentanoyl-ACP <=> H2O + 4-methyl-trans-pent-2-enoyl-ACP | cytosol | 4.2.1.0 | (peg.1144) or (peg.2614) | -
rxn10226: isoheptadecanoyl-CDPdiacylglycerol-serine O-phosphatidyltransferase | L-Serine + CDP-1,2-diisoheptadecanoylglycerol => CMP + H+ + Diisoheptadecanoylphosphatidylserine | cytosol | 2.7.8.8 | peg.3238 | -
rxn10232: isoheptadecanoyl-phosphatidylserine decarboxylase | 2 H+ + Diisoheptadecanoylphosphatidylserine <=> CO2 + Diisoheptadecanoylphosphatidylethanolamine | cytosol | 4.1.1.65 | peg.3145 | -
rxn05466: Ammonia transport via diffusion | NH3 [extracellular] <=> NH3 [cytosol] | several | - | peg.5106 | -
rxn08707: Heme O synthase | H2O + Heme + Farnesyldiphosphate <=> PPi + hemeO | cytosol | 2.5.1.- | peg.4435 | -
rxn05536: Dipeptide transport via ABC system (met-ala) | H2O [cytosol] + ATP [cytosol] + met-L-ala-L [extracellular] => ADP [cytosol] + Phosphate [cytosol] + H+ [cytosol] + met-L-ala-L [cytosol] | several | 3.A.1.5.- | (peg.1272 and peg.1273 and peg.5262) or (peg.1274) or (peg.1275) or (peg.1378) or (peg.3331) | -
rxn05544: Dipeptide transport via ABC system (ala-leu) | H2O [cytosol] + ATP [cytosol] + Ala-Leu [extracellular] => ADP [cytosol] + Phosphate [cytosol] + H+ [cytosol] + Ala-Leu [cytosol] | several | 3.6.3.23, 3.A.1.5.- | (peg.1272 and peg.1273 and peg.5262) or (peg.1274) or (peg.1275) or (peg.1378) or (peg.3331) | -
rxn05549: Deoxyribose transport via ABC system | H2O [cytosol] + ATP [cytosol] + Thyminose [extracellular] => ADP [cytosol] + Phosphate [cytosol] + H+ [cytosol] + Thyminose [cytosol] | several | 3.6.3.17 | peg.3895 and peg.3896 and peg.3897 and peg.3898 | -
rxn05181: Betaine-ABC transport | H2O [cytosol] + ATP [cytosol] + BET [extracellular] => ADP [cytosol] + Phosphate [cytosol] + H+ [cytosol] + BET [cytosol] | several | 3.A.1.12.- | peg.3836 and peg.3837 and peg.3838 | -
rxn05579: betaine (glycine betaine) transport in/out via proton symport | H+ [extracellular] + BET [extracellular] <=> H+ [cytosol] + BET [cytosol] | several | 2.A.1.6.- | peg.851 | -
rxn05616: magnesium transport in/out via permease (no H+) | Mg_Mg [extracellular] => Mg_Mg [cytosol] | several | 1.A.35.-.- | peg.510 | -
rxn02186: 2,3-Dihydroxy-3-methylbutanoate:NADP+ oxidoreductase (isomerizing) | NADPH + H+ + ALCTT <=> NADP + 2,3-Dihydroxy-isovalerate | cytosol | 1.1.1.86 | peg.104 | -
rxn12848: Gly-Cys ABC transporters | H2O [cytosol] + ATP [cytosol] + Gly-Cys [extracellular] => ADP [cytosol] + Phosphate [cytosol] + Gly-Cys [cytosol] | several | 3.A.1.5.- | (peg.1272 and peg.1273 and peg.5262) or (peg.1274) or (peg.1275) or (peg.1378) or (peg.3331) | -
rxn10125: NAD(P) transhydrogenase | NADH [cytosol] + NADP [cytosol] + 2 H+ [extracellular] <=> NAD [cytosol] + NADPH [cytosol] + 2 H+ [cytosol] | several | 1.6.1.1 | (peg.194) or (peg.4138 and peg.5040) | -
rxn05614: L-methionine R-oxide transport via ABC system | H2O [cytosol] + ATP [cytosol] + L-methionine R-oxide [extracellular] => ADP [cytosol] + Phosphate [cytosol] + H+ [cytosol] + L-methionine R-oxide [cytosol] | several | - | peg.958 and peg.959 and peg.960 | -
rxn09692: choline transport via proton symport | H+ [extracellular] + Choline [extracellular] => H+ [cytosol] + Choline [cytosol] | several | - | (peg.2171) or (peg.851) | -
rxn10770: choline dehydrogenase | NAD + Choline <=> NADH + H+ + Betaine aldehyde | cytosol | 1.1.1.1 | peg.3835 | -
rxn07584: ATP:lipoate adenylyltransferase | ATP + H+ + Lipoate <=> PPi + Lipoyl-AMP | cytosol | 2.7.7.63 | peg.3798 | -
rxn03483: 2',3'-Cyclic GMP 3'-nucleotidohydrolase | H2O + 2',3'-Cyclic GMP => Gp | cytosol | 3.1.4.16 | peg.5384 | -
rxn10148: Lysine/Cadaverine antiporter | L-Lysine [extracellular] + H+ [extracellular] + Cadaverine [cytosol] <=> L-Lysine [cytosol] + H+ [cytosol] + Cadaverine [extracellular] | several | - | peg.5584 | -
rxn05229: NCAIR synthetase and NCAIR mutase | ATP + H2CO3 + AIR => ADP + Phosphate + H+ + 5'-Phosphoribosyl-4-carboxy-5-aminoimidazole | cytosol | - | peg.3284 and peg.3285 | -
rxn10042: ATP synthase (four protons for one ATP) | ADP [cytosol] + Phosphate [cytosol] + 4 H+ [extracellular] <=> H2O [cytosol] + ATP [cytosol] + 3 H+ [cytosol] | several | 3.6.3.14, 7.1.2.2 | peg.3316 and peg.3317 and peg.3318 and peg.3319 and peg.3321 and peg.3323 and peg.3324 and peg.5074 and peg.5166 | -
rxn01343: ATP:Sedoheptulose 7-phosphate 1-phosphotransferase | ATP + Sedoheptulose7-phosphate <=> ADP + Sedoheptulose 1,7-bisphosphate | cytosol | 2.7.1.11 | peg.5445 | -
rxn05187: Vitamin ABC transport | H2O [cytosol] + ATP [cytosol] + Vitamin B12 [extracellular] => ADP [cytosol] + Phosphate [cytosol] + H+ [cytosol] + Vitamin B12 [cytosol] | several | - | peg.1549 and peg.5268 and peg.701 | -
rxn02853: Imidazole acetaldehyde:NAD+ oxidoreductase | H2O + NAD + Imidazole acetaldehyde <=> NADH + 2 H+ + 4-Imidazoleacetate | cytosol | 1.2.1.3 | (peg.1640) or (peg.2364) or (peg.3886) or (peg.4668) | -
rxn05566: D-galactose transport in via proton symport | H+ [extracellular] + Galactose [extracellular] <=> H+ [cytosol] + Galactose [cytosol] | several | - | peg.597 | -
rxn00818: Raffinose galactohydrolase | H2O + Melitose <=> Sucrose + Galactose | cytosol | 3.2.1.22 | peg.3494 | -
rxn03838 | H2O + Manninotriose <=> Galactose + Melibiose | cytosol | 3.2.1.22 | peg.3494 | -
rxn02596: a-galactosidase (stachyose) | H2O + Stachyose <=> Galactose + Melitose | cytosol | 3.2.1.22 | peg.3494 | -
rxn05612: melibiose transport in via symport | H+ [extracellular] + Melibiose [extracellular] <=> H+ [cytosol] + Melibiose [cytosol] | several | - | peg.3495 | -
rxn05307: SERt2 | L-Serine [extracellular] + H+ [extracellular] <=> L-Serine [cytosol] + H+ [cytosol] | several | 2.A.42.-.- | (peg.2152) or (peg.3871) | -
rxn03991: nitric oxide, NADPH2:oxygen oxidoreductase | NADPH + 2 O2 + 2 NO <=> NADP + H+ + 2 Nitrate | cytosol | 1.14.12.17 | peg.3130 | -
rxn03990: nitric oxide, NAD(P)H2:oxygen oxidoreductase | NADH + 2 O2 + 2 NO <=> NAD + H+ + 2 Nitrate | cytosol | 1.14.12.17 | peg.3130 | -
rxn05316: INSt2r | H+ [extracellular] + Inosine [extracellular] <=> H+ [cytosol] + Inosine [cytosol] | several | - | (peg.1129 and peg.5038) or (peg.2748 and peg.5038) | -
rxn05145: Orthophosphate-ABC transport | H2O [cytosol] + ATP [cytosol] + Phosphate [extracellular] <=> ADP [cytosol] + 2 Phosphate [cytosol] + H+ [cytosol] | several | 3.6.3.27, 3.A.1.7.-, 7.3.2.1 | (peg.5094 and peg.5468 and peg.5444 and peg.797) or (peg.5094 and peg.798 and peg.797) | -
rxn05460: 3-Oxooctodecanoyl-ACP:malonyl-[acyl-carrier-protein] C-acyltransferase (decarboxylating) | H+ + hexadecanoyl-acp + Malonyl-acyl-carrierprotein- => CO2 + ACP + 3-Oxooctodecanoyl-ACP | cytosol | 2.3.1.0 | peg.1341 and peg.1345 | -
rxn05461: 3-Hydroxyoctodecanoyl-ACP:NADP+ oxidoreductase | NADPH + H+ + 3-Oxooctodecanoyl-ACP <=> NADP + 3-Hydroxyoctodecanoyl-ACP | cytosol | 1.1.1.0 | peg.1343 | -
rxn05462: trans-Octodec-2-enoyl-ACP hydro-lyase | 3-Hydroxyoctodecanoyl-ACP <=> H2O + trans-Octodec-2-enoyl-ACP | cytosol | 4.2.1.0 | (peg.1144) or (peg.2614) | -
rxn05555: iron (II) transport via ABC system | H2O [cytosol] + ATP [cytosol] + Fe2+ [extracellular] => ADP [cytosol] + Phosphate [cytosol] + H+ [cytosol] + Fe2+ [cytosol] | several | - | peg.5419 | -
rxn00056: Fe(II):oxygen oxidoreductase | O2 + 4 H+ + 4 Fe2+ <=> 2 H2O + 4 fe3 | cytosol | 1.16.3.1 | peg.2118 | -
rxn03241: (S)-3-Hydroxytetradecanoyl-CoA hydro-lyase | (S)-3-Hydroxytetradecanoyl-CoA <=> H2O + (2E)-Tetradecenoyl-CoA | cytosol | 4.2.1.17 | (peg.2508) or (peg.98) | -
rxn10014: acyl-CoA dehydrogenase (tetradecanoyl-CoA) | NADH + H+ + (2E)-Tetradecenoyl-CoA => NAD + Myristoyl-CoA | cytosol | 1.3.99.3 | (peg.1504) or (peg.2587) | -
rxn00212: UDPglucose pyrophosphohydrolase | H2O + UDP-glucose => Glucose-1-phosphate + UMP | cytosol | 3.6.1.8 | peg.1004 | -
rxn05740: cpd00155 phosphorylase | Phosphate + H+ + Glycogen <=> Glucose-1-phosphate + glycogen(n-1) | cytosol | - | peg.5142 | -
rxn08615: glycogen synthase (ADPGlc) | ADPglucose + glycogen(n-1) <=> ADP + Glycogen | cytosol | 2.4.1.21 | peg.2380 | -
rxn05413: 4-methyl-pentanoyl-ACP:malonyl-[acyl-carrier-protein] C-acyltransferase (decarboxylating) | H+ + Malonyl-acyl-carrierprotein- + 4-methyl-pentanoyl-ACP => CO2 + ACP + 6-methyl-3-oxo-heptanoyl-ACP | cytosol | 2.3.1.0 | peg.1341 and peg.1345 | -
rxn05414: 6-methyl-3-oxo-heptanoyl-ACP:NADP+ oxidoreductase | NADPH + H+ + 6-methyl-3-oxo-heptanoyl-ACP <=> NADP + 6-methyl-3-hydroxy-heptanoyl-ACP | cytosol | 1.1.1.0 | peg.1343 | -
rxn05415: 6-methyl-3-hydroxy-heptanoyl-ACP hydro-lyase | 6-methyl-3-hydroxy-heptanoyl-ACP <=> H2O + 6-methyl-trans-hept-2-enoyl-ACP | cytosol | 4.2.1.0 | (peg.1144) or (peg.2614) | -
rxn12851: Gly-Try ABC transporters | H2O [cytosol] + ATP [cytosol] + Gly-Tyr [extracellular] => ADP [cytosol] + Phosphate [cytosol] + Gly-Tyr [cytosol] | several | 3.A.1.5.- | (peg.1272 and peg.1273 and peg.5262) or (peg.1274) or (peg.1275) or (peg.1378) or (peg.3331) | -
rxn05153: Sulfate-ABC transport | H2O [cytosol] + ATP [cytosol] + Sulfate [extracellular] => ADP [cytosol] + Phosphate [cytosol] + Sulfate [cytosol] + H+ [cytosol] | several | 3.6.3.25 | peg.1048 | -
rxn05651: sulfate transport in via proton symport | Sulfate [extracellular] + H+ [extracellular] <=> Sulfate [cytosol] + H+ [cytosol] | several | 2.A.53.-.- | (peg.1333) or (peg.4946) | -
rxn09240: Sulfate adenyltransferase | H2O + ATP + GTP + Sulfate <=> Phosphate + PPi + GDP + APS | cytosol | 2.7.7.4 | peg.479 and peg.480 | -
rxn05198: Cytidine ion-coupled transport | H+ [extracellular] + Cytidine [extracellular] <=> H+ [cytosol] + Cytidine [cytosol] | several | - | (peg.1129 and peg.5038) or (peg.2748 and peg.5038) | -
rxn00369: GTP:cytidine 5'-phosphotransferase | GTP + Cytidine <=> GDP + CMP | cytosol | 2.7.1.48 | peg.5474 | -
rxn00368: UTP:cytidine 5'-phosphotransferase | UTP + Cytidine <=> UDP + CMP | cytosol | 2.7.1.48 | peg.5474 | -
rxn00365: ATP:cytidine 5'-phosphotransferase | ATP + Cytidine <=> ADP + CMP | cytosol | 2.7.1.48 | peg.5474 | -
rxn05247: FACOAL140(ISO) | ATP + CoA + H+ + fa1 => PPi + AMP + fa1coa | cytosol | 6.2.1.3 | (peg.1121) or (peg.2735) or (peg.3445) or (peg.5167) | -
rxn10133: 3-phenylpropionate transport via proton symport, reversible | H+ [extracellular] + Phenylpropanoate [extracellular] <=> H+ [cytosol] + Phenylpropanoate [cytosol] | several | - | peg.5280 | -
rxn09688: deoxyguanosine transport in via proton symport | H+ [extracellular] + Deoxyguanosine [extracellular] <=> H+ [cytosol] + Deoxyguanosine [cytosol] | several | - | (peg.1129 and peg.5038) or (peg.2748 and peg.5038) | -
rxn01103: 3-Phospho-D-glyceroyl phosphate phosphohydrolase | H2O + 1,3-Bisphospho-D-glycerate => Phosphate + 2 H+ + 3-Phosphoglycerate | cytosol | 3.6.1.7 | peg.1618 | -
rxn08975: NADH dehydrogenase (ubiquinone-8 ) | NADH + H+ + Ubiquinone-8 => NAD + Ubiquinol-8 | cytosol | 1.6.5.2, 1.6.5.3, 1.6.5.9 | (peg.1092) or (peg.2436) | -
rxn05534: Dipeptide transport via ABC system (gly-glu) | H2O [cytosol] + ATP [cytosol] + gly-glu-L [extracellular] => ADP [cytosol] + Phosphate [cytosol] + H+ [cytosol] + gly-glu-L [cytosol] | several | - | (peg.1272 and peg.1273 and peg.5262) or (peg.1274) or (peg.1275) or (peg.1378) or (peg.3331) | -
rxn05175: Spermidine-ABC transport | H2O [cytosol] + ATP [cytosol] + Spermidine [extracellular] => ADP [cytosol] + Phosphate [cytosol] + H+ [cytosol] + Spermidine [cytosol] | several | 3.6.3.31 | (peg.1754 and peg.1755 and peg.1757 and peg.5367 and peg.5644) or (peg.1754 and peg.1755 and peg.3604 and peg.5644) | -
rxn05559: formate transport in via proton symport | Formate [extracellular] + H+ [extracellular] <=> Formate [cytosol] + H+ [cytosol] | several | - | (peg.1438) or (peg.4064) | -
rxn00371: Formate:NAD+ oxidoreductase | NAD + Formate => NADH + CO2 | cytosol | 1.2.1.2 | peg.1774 | -
rxn00002: Urea-1-carboxylate amidohydrolase | H2O + 3 H+ + Allophanate => 2 CO2 + 2 NH3 | cytosol | 3.5.1.54 | peg.4103 and peg.4104 | -
rxn05619: molybdate transport via ABC system | H2O [cytosol] + ATP [cytosol] + Molybdate [extracellular] => ADP [cytosol] + Phosphate [cytosol] + H+ [cytosol] + Molybdate [cytosol] | several | 3.6.3.29, 3.A.1.8.- | peg.4149 and peg.4150 and peg.5082 | -
rxn03239: (S)-3-Hydroxyhexadecanoyl-CoA:NAD+ oxidoreductase | NAD + (S)-3-Hydroxyhexadecanoyl-CoA <=> NADH + H+ + 3-Oxopalmitoyl-CoA | cytosol | 1.1.1.35 | (peg.2508 and peg.4366) or (peg.4366 and peg.98) | -